Vitamin B2 metabolism in Helicobacter pylori CPY6311
Subsystem of AGORA2 Helicobacter pylori CPY6311, a genome-scale metabolic model of Helicobacter pylori CPY6311, version 2.01. It holds 11 reactions and 10 genes.
Reactions are grouped by the subsystem they have in other AGORA2 strains.

reaction | equation | compartment | EC | gene rule | PMID
3,4-Dihydroxy-2-butanone-4-phosphate synthase | D-ribulose 5-phosphate(2-) → 3,4-dihydroxy-2-butanone 4-phosphate + Formate + H+ | cytoplasm | 4.1.99.12 | 992022.3.833_6.peg | -
riboflavin synthase | 4-(1-D-Ribitylamino)-5-aminouracil + 3,4-dihydroxy-2-butanone 4-phosphate → 6,7-Dimethyl-8-(1-D-ribityl)lumazine + 2 H2O + phosphate | cytoplasm | 2.5.1.9 | 992022.3.1583_8.peg | -
riboflavin synthase | 2 6,7-Dimethyl-8-(1-D-ribityl)lumazine → 4-(1-D-Ribitylamino)-5-aminouracil + Riboflavin | cytoplasm | 2.5.1.9 | 992022.3.1568_10.peg | -
Riboflavin Kinase | ATP + Riboflavin → ADP + FMN + H+ | cytoplasm | 2.7.1.26 | 992022.3.400_17_19.peg | -
FMN Adenylyltransferase | ATP + FMN + H+ → FAD + Diphosphate | cytoplasm | 2.7.7.2 | 992022.3.400_17_19.peg | -
diaminohydroxyphosphoribosylaminopryrimidine deaminase (25drapp) | 2,5-Diamino-6-(ribosylamino)-4-(3H)-pyrimidinone 5-phosphate + H2O + H+ → 5-Amino-6-(5-phosphoribosylamino)uracil + Ammonium | cytoplasm | 3.5.4.26 | 992022.3.1477_2_5.peg | -
5-amino-6-(5-phosphoribosylamino)uracil reductase | 5-Amino-6-(5-phosphoribosylamino)uracil + H+ + NADPH → 5-Amino-6-(5-phosphoribitylamino)uracil + NADP+ | cytoplasm | 1.1.1.193 | 992022.3.1477_2_5.peg | -
Ferroxidase | 4 Fe2+ + 4 H+ + O2 → 4 Fe3+ + 2 H2O | cytoplasm | 1.16.3.1 | DV50_RS03710 | -
GTP cyclohydrolase II | GTP + 3 H2O → 2,5-Diamino-6-hydroxy-4-(5-phosphoribosylamino)-pyrimidine + Formate + 2 H+ + Diphosphate | cytoplasm | 3.5.4.25 | 992022.3."830.peg or 992022.3.833_6".peg | -
diaminohydroxyphosphoribosylaminopyrimidine deaminase | 2,5-Diamino-6-hydroxy-4-(5-phosphoribosylamino)-pyrimidine + H2O + H+ → 5-Amino-6-(5-phosphoribosylamino)uracil + Ammonium | cytoplasm | 3.5.4.26 | DV50_RS09350 and DV50_RS09350 | -
GTP diphosphokinase | ATP + GTP → AMP + Guanosine 3-diphosphate 5-triphosphate + H+ | cytoplasm | 2.7.6.5 | DV50_RS06130 | -